One subsystem of output (mishakula-group/BioEMMA_article), a genome-scale metabolic model of an organism or community that the file does not name: 16 reactions and 9 genes.

reaction | equation | compartment | EC | gene rule | PMID
salicylaldehyde:NAD+ oxidoreductase | H2O + NAD + Salicylaldehyde <=> 2 H+ + NADH + SALC | cytosol | 1.2.1.65 | BJKHBEAE_00715 or BJKHBEAE_02900 or BJKHBEAE_02964 or BJKHBEAE_03328 or BJKHBEAE_03393 or BJKHBEAE_03969 or BJKHBEAE_04001 or BJKHBEAE_04169 | -
naphthalene,NADH:oxygen oxidoreductase (1,2-hydroxylating) | H+ + O2 + NADH + Naphthalene => NAD + trans-1,2-Dihydronaphthalene-1,2-diol | cytosol | 1.14.12.12 | BJKHBEAE_01166 | -
naphthalene,NADH:oxygen oxidoreductase (1,2-hydroxylating) | H+ + O2 + NADH + Naphthalene => NAD + cis-1,2-Dihydronaphthalene-1,2-diol | cytosol | 1.14.12.12 | BJKHBEAE_01166 | -
rxn03725 | O2 + 2 Ethylenzene => 2 1-Phenylethanol | cytosol | 1.14.12.12 | BJKHBEAE_01166 | -
rxn03726 | H+ + O2 + NADH + 1-Phenylethanol => 2 H2O + NAD + Acetophenone | cytosol | 1.14.12.12 | BJKHBEAE_01166 | -
rxn03727 | O2 + 2 Acetophenone => 2 2-Hydroxyacetophenone | cytosol | 1.14.12.12 | BJKHBEAE_01166 | -
naphthalene,NADH:oxygen oxidoreductase (1,2-hydroxylating) | H+ + O2 + NADH + 1-Methylnaphthalene => NAD + cis-1,2-Dihydroxy-1,2-dihydro-8-methylnaphthalene | cytosol | 1.14.12.12 | BJKHBEAE_01166 | -
naphthalene,NADH:oxygen oxidoreductase (1,2-hydroxylating) | H+ + O2 + NADH + (2-Naphthyl)methanol => NAD + cis-1,2-Dihydroxy-1,2-dihydro-7-hydroxymethylnaphthalene | cytosol | 1.14.12.12 | BJKHBEAE_01166 | -
naphthalene,NADH:oxygen oxidoreductase (1,2-hydroxylating) | H+ + O2 + NADH + 2-Methylnaphthalene => NAD + cis-1,2-Dihydroxy-1,2-dihydro-7-methylnaphthalene | cytosol | 1.14.12.12 | BJKHBEAE_01166 | -
rxn06913 | O2 + 2 Ethylenzene => 2 (S)-1-Phenylethanol | cytosol | 1.14.12.12 | BJKHBEAE_01166 | -
rxn11657 | H+ + O2 + NADH + (S)-1-Phenylethanol => 2 H2O + NAD + Acetophenone | cytosol | 1.14.12.12 | BJKHBEAE_01166 | -
anthracene,NADH:oxygen oxidoreductase (1,2-hydroxylating) | H+ + O2 + NADH + Anthracene => NAD + cis-1,2-Anthracenediol | cytosol | 1.14.12.12 | BJKHBEAE_01166 | -
fluorene,NADH:oxygen oxidoreductase | H+ + O2 + NADH + Fluorene => H2O + NAD + 9-Fluorenol | cytosol | 1.14.12.12 | BJKHBEAE_01166 | -
rxn11655 | H+ + O2 + NADH + Fluorene => NAD + (+)-(1R,2S)-cis-3,4-Dihydroxy-3,4-dihyd | cytosol | 1.14.12.12 | BJKHBEAE_01166 | -
rxn11656 | H+ + O2 + NADH + Ethylenzene => H2O + NAD + (S)-1-Phenylethanol | cytosol | 1.14.12.12 | BJKHBEAE_01166 | -
R09159 | H+ + O2 + NADH + Benzpyrene => NAD + Benzo[a]pyrene-cis-9,10-dihydrodiol | cytosol | 1.14.12.12 | BJKHBEAE_01166 | -

Subsystem: naphthalene degradation (aerobic)